1496.3082.PATRIC.KEGGprot.bhi (csbl/cdifficile_diet_interactions): One carbon pool by folate
Organism: an organism or community that the file does not name
14 reactions and 7 genes.
The model file names no subsystems; reactions are grouped by the subsystem or pathway that their identifiers have in BiGG, VMH, KEGG or MetaCyc, so a group may be only a fragment of its pathway.
The model names genes by KEGG entries, such as bbau:AEM51_01765. These are probably homologs, not this organism's own genes.

reaction | equation | compartment | EC | gene rule | PMID
rxn02283_c: 5-Formyltetrahydrofolate:L-glutamate N-formiminotransferase | 5-Formyltetrahydrofolate + L-Glutamate -> N-Formyl-L-glutamate + H+ + Tetrahydrofolate | cytosol | 2.1.2.5 | bbau:AEM51_01765 | -
rxn31923_c: Formate--Tetrahydrofolate Ligase | Tetrahydrofolate + ATP + Formate <-> 10-Formyltetrahydrofolate + ADP + Phosphate | cytosol | 6.3.4.3 | cdf:CD630_07180 | -
rxn35246_c: Methenyltetrahydrofolate Cyclohydrolase | H+ + 10-Formyltetrahydrofolate <-> H2O + 5-10-Methenyltetrahydrofolate | cytosol | 3.5.4.9 | pdc:CDIF630_00836 | -
rxn01654_c: 5-Formiminotetrahydrofolate ammonia-lyase (cyclizing) | 5-Formiminotetrahydrofolate + 2 H+ <-> 5-10-Methenyltetrahydrofolate + NH3 | cytosol | 4.3.1.4 | bbau:AEM51_01765 | -
rxn32777_c: Methylenetetrahydrofolate Dehydrogenase (Nadp+) | NADPH + 5-10-Methenyltetrahydrofolate <-> NADP + 5-10-Methylenetetrahydrofolate | cytosol | 1.5.1.5 | pdc:CDIF630_00836 | -
rxn35346_c: 5-Methyltetrahydrofolate:Nad+ Oxidoreductase | 5-10-Methylenetetrahydrofolate + NADH + H+ <-> 5-Methyltetrahydrofolate + NAD | cytosol | 1.5.1.20 | pdc:CDIF630_00838 or tid:Thein_1161 | -
rxn31870_c: 5,10-methylenetetrahydrofolate reductase (FADH)-(NADP) | NADPH + H+ + 5-10-Methylenetetrahydrofolate <-> NADP + 5-Methyltetrahydrofolate | cytosol | 1.5.1.20 | pdc:CDIF630_00838 or tid:Thein_1161 | -
rxn12649_c: 5,6,7,8-Tetrahydrofolate:Nadp+ Oxidoreductase | Folate + 2 NADPH + 2 H+ <-> 2 NADP + Tetrahydrofolate | cytosol | 1.5.1.3 | magq:MGMAQ_1565 | -
rxn30104_c: 5,6,7,8-tetrahydrofolate:NADP+ oxidoreductase | NADP + Tetrahydrofolate <-> NADPH + H+ + Dihydrofolate | cytosol | 1.5.1.3 | magq:MGMAQ_1565 | -
rxn01601_c: Dihydrofolate:NAD+ oxidoreductase | NAD + Dihydrofolate <-> NADH + H+ + Folate | cytosol | 1.5.1.3 | magq:MGMAQ_1565 | -
rxn14120_c: 5,6,7,8-Tetrahydrofolate:NAD+ oxidoreductase | 2 NAD + Tetrahydrofolate <-> 2 NADH + 2 H+ + Folate | cytosol | 1.5.1.3 | magq:MGMAQ_1565 | -
rxn01602_c: Dihydrofolate:NADP+ oxidoreductase | NADP + Dihydrofolate <-> NADPH + H+ + Folate | cytosol | 1.5.1.3 | magq:MGMAQ_1565 | -
rxn32434_c: 5,6,7,8-Tetrahydrofolate:NAD+ oxidoreductase | NADH + H+ + Dihydrofolate <-> NAD + Tetrahydrofolate | cytosol | 1.5.1.3 | magq:MGMAQ_1565 | -
rxn32228_c: 5-Formyltetrahydrofolate Cyclo-Ligase | ATP + 5-Formyltetrahydrofolate -> ADP + Phosphate + 5-10-Methenyltetrahydrofolate | cytosol | 6.3.3.2 | cdf:CD630_34560 | -